Lactobacillus crispatus DSM 20584 = JCM 1185 (Tjmoutinho/Lactobacillus): Pyruvate metabolism
Organism: Lactobacillus crispatus DSM 20584 = JCM 1185 = ATCC 33820
9 reactions and 17 genes.
The model file names no subsystems; reactions are grouped by the subsystem or pathway that their identifiers have in BiGG, VMH, KEGG or MetaCyc, so a group may be only a fragment of its pathway.

1. (R)-Lactate:ferricytochrome-c 2-oxidoreductase (rxn00146_c), EC 1.1.2.4
   2 Cytochrome c3+ + D-Lactate <-> Pyruvate + 2 H+ + 2 Cytochrome c2+  (cytosol)
   Genes: 1423736_._3_._peg_._2417 or 1423736_._3_._peg_._2418

2. Pyruvate:oxygen 2-oxidoreductase (phosphorylating) (rxn00152_c), EC 1.2.3.3
   O2 + Phosphate + Pyruvate + H+ -> CO2 + H2O2 + Acetylphosphate  (cytosol)
   Genes: 1423736_._3_._peg_._797 or 1423736_._3_._peg_._798

3. ATP:pyruvate,water phosphotransferase (rxn00147_c), EC 2.7.9.2
   H2O + ATP + Pyruvate -> Phosphate + AMP + Phosphoenolpyruvate + 3 H+  (cytosol)
   Genes: 1423736_._3_._peg_._1917 or 1423736_._3_._peg_._1918 or 1423736_._3_._peg_._1919 or 1423736_._3_._peg_._1920

4. phosphate:oxaloacetate carboxy-lyase (adding phosphate;phosphoenolpyruvate-forming) (rxn00251_c), EC 4.1.1.31
   Phosphate + Oxaloacetate + H+ <-> H2O + CO2 + Phosphoenolpyruvate  (cytosol)
   Genes: 1423736_._3_._peg_._2661 or 1423736_._3_._peg_._2662

5. (R)-Lactate:NAD+ oxidoreductase (rxn00500_c), EC 1.1.1.28
   NAD + D-Lactate <-> NADH + Pyruvate + H+  (cytosol)
   Genes: (1423736_._3_._peg_._2417 or 1423736_._3_._peg_._2418) or (1423736_._3_._peg_._2417 or 1423736_._3_._peg_._2418)

6. (S)-Lactate:ferricytochrome-c 2-oxidoreductase (rxn00145_c), EC 1.1.2.3
   2 Cytochrome c3+ + L-Lactate <-> Pyruvate + 2 H+ + 2 Cytochrome c2+  (cytosol)
   Genes: 1423736_._3_._peg_._171 or 1423736_._3_._peg_._1836 or 1423736_._3_._peg_._2177

7. oxaloacetate carboxy-lyase (pyruvate-forming) (rxn00162_c), EC 1.1.1.38, 1.1.1.40, 4.1.1.112
   Oxaloacetate + H+ -> CO2 + Pyruvate  (cytosol)
   Genes: 1423736_._3_._peg_._712 or 1423736_._3_._peg_._713 or 1423736_._3_._peg_._714

8. (S)-lactate acetaldehyde-lyase (formate-forming) (rxn00542_c), EC 4.1.2.36
   L-Lactate <-> Formate + Acetaldehyde  (cytosol)
   Genes: 1423736_._3_._peg_._2060

9. 2-Oxopropanal:NADP+ oxidoreductase (rxn00150_c), EC 1.2.1.49
   H2O + NADP + 2-Oxopropanal -> NADPH + Pyruvate + 2 H+  (cytosol)